AGORA2 Escherichia coli 97 0010: Lysine metabolism
Organism: Escherichia coli 97 0010
21 reactions and 22 genes.

1. Lysine biosynthesis AAA pathway 2/AcetylCoA to Lysine (ACCOALYS2)
   N2-Acetyl-L-aminoadipyl-delta-phosphate + NADPH -> N2-Acetyl-L-aminoadipate semialdehyde + NADP+ + phosphate  (cytosol)
   Genes: EC970010_RS22860 or WP_000799956.1

2. N2-(D-1-carboxylethyl)-L-lysine:NADP+ oxidoreductase (L-lysine-forming) (CELYSOR)
   H2O + Lysopine + NADP+ <-> H+ + L-lysine + NADPH + Pyruvate  (cytosol)
   Genes: WP_001301911.1 or EC970010_RS02680

3. Lysine 2,3-aminomutase (EC 5.4.3.2) (LYSAM)
   L-lysine <-> (3S)-3,6-Diaminohexanoate  (cytosol)
   Genes: EC970010_RS27205

4. lysine decarboxylase (LYSDC), EC 4.1.1.18
   H+ + L-lysine -> 1,5-Diaminopentane + CO2  (cytosol)
   Genes: (WP_001295380.1 or WP_000978640.1) or EC970010_RS27125 or EC970010_RS01320

5. Cadaverine aminotranferase (DAPAT)
   1,5-Diaminopentane + 2-Oxoglutarate -> L-glutamate + H2O + H+ + Piperideine  (cytosol)

6. 5-aminopentanoate:2-oxoglutarate aminotransferase (APTNAT), EC 2.6.1.48
   5-Aminopentanoate + 2-Oxoglutarate <-> L-glutamate + 5-Oxopentanoate  (cytosol)

7. succinyldiaminopimelate transaminase (SDPTA), EC 2.6.1.17
   2-Oxoglutarate + N-Succinyl-LL-2,6-diaminoheptanedioate <-> L-glutamate + N-Succinyl-2-L-amino-6-oxoheptanedioate  (cytosol)
   Genes: 1005419.3.4099_8.peg

8. glutarate-semialdehyde:NAD+ oxidoreductase (OXPTNDH), EC 1.2.1.20
   H2O + NAD+ + 5-Oxopentanoate <-> Glutarate + 2 H+ + NADH  (cytosol)

9. glutaryl-CoA synthetase (GLCOAS), EC 6.2.1.6
   ATP + CoA + Glutarate -> ADP + glutaryl-CoA(5-) + phosphate  (cytosol)

10. Piperideine dehydrogenase (PPRDNDH), EC 1.5.1
   2 H2O + NAD+ + Piperideine -> 5-Aminopentanoate + H+ + NADH  (cytosol)

11. Lysine racemase (LYSR)
   L-lysine <-> D-lysine  (cytosol)
   Genes: EC970010_RS25550 or EC970010_RS16660

12. D-2,6-Diaminohexanoic acid 5,6-aminomutase (DAHAM)
   D-lysine <-> 2,5-Diaminohexanoate  (cytosol)
   Genes: WP_000045277.1

13. 4-hydroxy-tetrahydrodipicolinate synthase (4HTHDS)
   L-Aspartate 4-semialdehyde + Pyruvate <-> 4-hydroxy-tetrahydrodipicolinate + H2O + H+  (cytosol)
   Genes: 1005419.3.3169.peg

14. 4-hydroxy-tetrahydrodipicolinate reductase (4HTHDR)
   4-hydroxy-tetrahydrodipicolinate + H+ + NADH <-> H2O + NAD+ + 2,3,4,5-Tetrahydrodipicolinate  (cytosol)
   Genes: 1005419.3.85.peg

15. tetrahydrodipicolinate succinylase (THDPS), EC 2.3.1.117
   H2O + Succinyl-CoA + 2,3,4,5-Tetrahydrodipicolinate -> CoA + N-Succinyl-2-L-amino-6-oxoheptanedioate  (cytosol)
   Genes: 1005419.3.221.peg

16. N-acetyl-L,L-diaminopimelate deacetylase (DAPDA), EC 3.5.1.47
   H2O + N6-Acetyl-LL-2,6-diaminoheptanedioate <-> LL-2,6-Diaminoheptanedioate + Acetate  (cytosol)
   Genes: 1005419.3.4630_17.peg

17. diaminopimelate epimerase (DAPE), EC 5.1.1.7
   LL-2,6-Diaminoheptanedioate <-> meso-2,6-Diaminoheptanedioate  (cytosol)
   Genes: WP_001160654.1 or EC970010_RS25355

18. diaminopimelate decarboxylase (DAPDC), EC 4.1.1.20
   meso-2,6-Diaminoheptanedioate + H+ -> CO2 + L-lysine  (cytosol)
   Genes: 1005419.3.2803_21.peg

19. HMR 6975 (HMR_6975), EC 2.1.1.43
   S-Adenosyl-L-methionine + Peptidyl-L-lysine -> Protein N6-Methyl-L-Lysine + S-Adenosyl-L-homocysteine  (cytosol)
   Genes: EC970010_RS16105

20. S-Adenosyl-L-Methionine:Cytochrome-C-L-Lysine N6-Methyltransferase (HMR_6976), EC 2.1.1.43
   Protein N6-Methyl-L-Lysine + S-Adenosyl-L-methionine -> Protein N6,N6-dimethyl-L-lysine + S-Adenosyl-L-homocysteine  (cytosol)
   Genes: EC970010_RS16105

21. succinyl-diaminopimelate desuccinylase (SDPDS), EC 3.5.1.18
   H2O + N-Succinyl-LL-2,6-diaminoheptanedioate -> LL-2,6-Diaminoheptanedioate + Succinate  (cytosol)
   Genes: 1005419.3.3162.peg